Pathway: Teichoic acid biosynthesis - Lacticaseibacillus paracasei N1115
KEGG pathway lpq00552
Organism: Lacticaseibacillus paracasei N1115 (Prokaryotes > Bacteria > Bacilli > Lacticaseibacillus)
The steps and any description are KEGG's general ones. This genome's genes are matched to them by orthology.
Class: Metabolism > Glycan biosynthesis and metabolism

[Reactions]
- di-trans,poly-cis-Undecaprenyl diphosphate => di-trans,poly-cis-Undecaprenyl phosphate. di-trans,poly-cis-Undecaprenyl diphosphate + H2O <=> di-trans,poly-cis-Undecaprenyl phosphate + Orthophosphate (R05627, EC 3.6.1.27). Catalysed by undecaprenyl-diphosphatase: AF91_09380; undecaprenyl-diphosphatase: AF91_09760.
- D-Alanine + (DAG)1 (Glc)2 (GlcNAc)1 (Gro)2 (*)1 (P)2 => (Ala)1 (DAG)1 (Glc)2 (GlcNAc)1 (Gro)2 (*)1 (P)2. ATP + D-Alanine + G13185 <=> AMP + Diphosphate + G13186 (R12812, EC 6.1.1.13). Catalysed by D-alanine--poly(phosphoribitol) ligase subunit 1: AF91_10240; membrane protein involved in D-alanine export: AF91_10235; D-alanine transfer protein: AF91_10225; D-alanine--poly(phosphoribitol) ligase subunit 2: AF91_10230.
- D-Alanine + (DAG)1 (Gal)2 (Glc)1 (Gro)2 (*)1 (P)2 => (Ala)1 (DAG)1 (Gal)2 (Glc)1 (Gro)2 (*)1 (P)2. ATP + D-Alanine + G13192 <=> AMP + Diphosphate + G13193 (R12904, EC 6.1.1.13). Catalysed by D-alanine--poly(phosphoribitol) ligase subunit 1: AF91_10240; membrane protein involved in D-alanine export: AF91_10235; D-alanine transfer protein: AF91_10225; D-alanine--poly(phosphoribitol) ligase subunit 2: AF91_10230.
- PolyGroP-WTA + UDP-D-glucose => alpha-Glycosylated WTA. n UDP-D-glucose + PolyGroP-WTA <=> n UDP + alpha-Glycosylated WTA (R12862, EC 2.4.1.52). Catalysed by poly(glycerol-phosphate) alpha-glucosyltransferase: AF91_09450, AF91_09455.
- D-Alanine + alpha-Glycosylated WTA => (Ala)1 (Glc)1 (GlcNAc)1 (Gro)2 (ManNAc)1 (*)1 (P)2 (PP-Und)1. ATP + D-Alanine + alpha-Glycosylated WTA <=> AMP + Diphosphate + G13180 (R12863, EC 6.1.1.13). Catalysed by D-alanine--poly(phosphoribitol) ligase subunit 1: AF91_10240; membrane protein involved in D-alanine export: AF91_10235; D-alanine transfer protein: AF91_10225; D-alanine--poly(phosphoribitol) ligase subunit 2: AF91_10230.
- D-Alanine + beta-Glycosylated WTA => (Ala)1 (Glc)1 (GlcNAc)1 (Gro)1 (ManNAc)1 (Rib-ol)2 (*)1 (P)3 (PP-Und)1. ATP + D-Alanine + beta-Glycosylated WTA <=> AMP + Diphosphate + G13171 (R12867, EC 6.1.1.13). Catalysed by D-alanine--poly(phosphoribitol) ligase subunit 1: AF91_10240; membrane protein involved in D-alanine export: AF91_10235; D-alanine transfer protein: AF91_10225; D-alanine--poly(phosphoribitol) ligase subunit 2: AF91_10230.
- D-Alanine + alpha-O-GlcNAcylated WTA => (Ala)1 (GlcNAc)2 (Gro)2 (ManNAc)1 (Rib-ol)1 (*)1 (P)3 (PP-Und)1. ATP + D-Alanine + alpha-O-GlcNAcylated WTA <=> AMP + Diphosphate + G13175 (R12871, EC 6.1.1.13). Catalysed by D-alanine--poly(phosphoribitol) ligase subunit 1: AF91_10240; membrane protein involved in D-alanine export: AF91_10235; D-alanine transfer protein: AF91_10225; D-alanine--poly(phosphoribitol) ligase subunit 2: AF91_10230.
- D-Alanine + beta-O-GlcNAcylated WTA => (Ala)1 (GlcNAc)2 (Gro)2 (ManNAc)1 (Rib-ol)1 (*)1 (P)3 (PP-Und)1. ATP + D-Alanine + beta-O-GlcNAcylated WTA <=> AMP + Diphosphate + G13177 (R12873, EC 6.1.1.13). Catalysed by D-alanine--poly(phosphoribitol) ligase subunit 1: AF91_10240; membrane protein involved in D-alanine export: AF91_10235; D-alanine transfer protein: AF91_10225; D-alanine--poly(phosphoribitol) ligase subunit 2: AF91_10230.
- D-Alanine + (GlcNAc)2 (Gro)2 (ManNAc)1 (Rib-ol)1 (*)1 (P)3 (PP-Und)1 => (Ala)1 (GlcNAc)2 (Gro)2 (ManNAc)1 (Rib-ol)1 (*)1 (P)3 (PP-Und)1. ATP + D-Alanine + G13178 <=> AMP + Diphosphate + G13179 (R12875, EC 6.1.1.13). Catalysed by D-alanine--poly(phosphoribitol) ligase subunit 1: AF91_10240; membrane protein involved in D-alanine export: AF91_10235; D-alanine transfer protein: AF91_10225; D-alanine--poly(phosphoribitol) ligase subunit 2: AF91_10230.
- Phosphatidylglycerol + Glc2-DAG => GroP-Glc2DAG. Phosphatidylglycerol + Glc2-DAG <=> 1,2-Diacyl-sn-glycerol + GroP-Glc2DAG (R12900, EC 2.7.8.20). Catalysed by lipoteichoic acid synthase: AF91_09845, AF91_08270.
- Phosphatidylglycerol + GroP-Glc2DAG => Polyglycerolphosphate lipoteichoic acid. n Phosphatidylglycerol + GroP-Glc2DAG <=> n 1,2-Diacyl-sn-glycerol + Polyglycerolphosphate lipoteichoic acid (R12901). Catalysed by lipoteichoic acid synthase: AF91_09845, AF91_08270.
- UDP-D-glucose + 1,2-Diacyl-sn-glycerol => alpha-Glc-DAG. UDP-D-glucose + 1,2-Diacyl-sn-glycerol <=> UDP + alpha-Glc-DAG (R12902, EC 2.4.1.337). Catalysed by 1,2-diacylglycerol 3-alpha-glucosyltransferase: AF91_09875.
- UDP-D-galactose + alpha-Glc-DAG => GalGlc-DAG. UDP-D-galactose + alpha-Glc-DAG <=> UDP + GalGlc-DAG (R12903, EC 2.4.1.-). Catalysed by 1,2-diacylglycerol-3-alpha-glucose alpha-1,2-galactosyltransferase: AF91_09870.
- Phosphatidylglycerol + GroP-Gal-Glc-DAG => Polyglycerolphosphate lipoteichoic acid. n Phosphatidylglycerol + GroP-Gal-Glc-DAG <=> n 1,2-Diacyl-sn-glycerol + Polyglycerolphosphate lipoteichoic acid (R12813). Catalysed by lipoteichoic acid synthase: AF91_09845, AF91_08270.

[Other genes on the map]
- AF91_10795: LytR family transcriptional regulator [K01005; EC 2.7.8.-]
- AF91_00555: LytR family transcriptional regulator [K01005; EC 2.7.8.-]
- AF91_03545: transcriptional regulator [K01005; EC 2.7.8.-]
